Cardiolipin Biosynthesis CL(15:0/20:0/i-24:0/a-25:0) (SMP0222206, PW223899)

Organism: Homo sapiens
Category: Metabolite Pathway / Metabolic

Summary:
Cardiolipin (CL) is an important component of the inner mitochondrial membrane where it constitutes about 20% of the total lipid composition. It is essential for the optimal function of numerous enzymes that are involved in mitochondrial energy metabolism (Wikipedia). Cardiolipin biosynthesis occurs mainly in the mitochondria, but there also exists an alternative synthesis route for CDP-diacylglycerol that takes place in the endoplasmic reticulum. This second route may supplement this pathway. All membrane-localized enzymes are coloured dark green in the image. First, dihydroxyacetone phosphate (or glycerone phosphate) from glycolysis is used by the cytosolic enzyme glycerol-3-phosphate dehydrogenase [NAD(+)] to synthesize sn-glycerol 3-phosphate. Second, the mitochondrial outer membrane enzyme glycerol-3-phosphate acyltransferase esterifies an acyl-group to the sn-1 position of sn-glycerol 3-phosphate to form 1-acyl-sn-glycerol 3-phosphate (lysophosphatidic acid or LPA). Third, the enzyme 1-acyl-sn-glycerol-3-phosphate acyltransferase converts LPA into phosphatidic acid (PA or 1,2-diacyl-sn-glycerol 3-phosphate) by esterifying an acyl-group to the sn-2 position of the glycerol backbone. PA is then transferred to the inner mitochondrial membrane to continue cardiolipin synthesis. Fourth, magnesium-dependent phosphatidate cytidylyltransferase catalyzes the conversion of PA into CDP-diacylglycerol. Fifth, CDP-diacylglycerol--glycerol-3-phosphate 3-phosphatidyltransferase synthesizes phosphatidylglycerophosphate (PGP). Sixth, phosphatidylglycerophosphatase and protein-tyrosine phosphatase dephosphorylates PGP to form phosphatidylglycerol (PG). Last, cardiolipin synthase catalyzes the synthesis of cardiolipin by transferring a phosphatidyl group from a second CDP-diacylglycerol to PG. It requires a divalent metal cation cofactor.

Proteins:
Glycerol-3-phosphate dehydrogenase [NAD(+)], cytoplasmic (GPD1, P21695); 1-Acyl-sn-glycerol-3-phosphate acyltransferase epsilon (AGPAT5, Q9NUQ2); Phosphatidate cytidylyltransferase 2 (CDS2, O95674); CDP-diacylglycerol--glycerol-3-phosphate 3-phosphatidyltransferase, mitochondrial (PGS1, Q32NB8); Phosphatidylglycerophosphatase and protein-tyrosine phosphatase 1 (PTPMT1, Q8WUK0); Cardiolipin synthase (CRLS1, Q9UJA2); Glycerol-3-phosphate acyltransferase

Genes in the diagram:
GPAM

Metabolites:
CDP-DG(15:0/15:0); Coenzyme A; Cytidine monophosphate; Cytidine triphosphate; Dihydroxyacetone phosphate; Glycerol 3-phosphate; Hydrogen Ion; LysoPA(15:0/0:0); NAD; NADH; Oleoyl-CoA; PA(15:0/15:0); PG(16:0/16:0); PGP(15:0/15:0); Phosphate; Pyrophosphate; Tetradecanoyl-CoA ; Water

Reactions among these elements:
1. Dihydroxyacetone phosphate + NADH => Glycerol 3-phosphate + NAD; catalyst: Glycerol-3-phosphate dehydrogenase [NAD(+)], cytoplasmic (GPD1)
2. CDP-DG(15:0/15:0) + Glycerol 3-phosphate => PGP(15:0/15:0) + Cytidine monophosphate; catalyst: CDP-diacylglycerol--glycerol-3-phosphate 3-phosphatidyltransferase, mitochondrial

References:
PMID 16678169, PMID 21173190, PMID 22409430, PMID 18238778, PMID 16460752, PMID 24549054, PMID 7772607, PMID 14702039, PMID 17974005